One subsystem of E. coli iJR904 (bioasp/meneco-pp), a genome-scale metabolic model of an organism or community that the file does not name: 119 reactions.
The model file names no subsystems; reactions are grouped by the subsystem or pathway that their identifiers have in BiGG, VMH, KEGG or MetaCyc, so a group may be only a fragment of its pathway.

reaction | equation | compartment | EC | gene rule | PMID
2-Dehydro-L-gulonate reductase to gluconate (NADH) | 2-Dehydro-L-gulonate + H+ + Nicotinamide adenine dinucleotide - reduced -> D-Gluconate + Nicotinamide adenine dinucleotide | cytosol | - | - | -
5-dehydro-D-gluconate reductase | 5-Dehydro-D-gluconate + H+ + Nicotinamide adenine dinucleotide phosphate - reduced <-> Nicotinamide adenine dinucleotide phosphate + D-Gluconate | cytosol | 1.1.1, 1.1.1.69 | - | -
Gluconokinase | ATP C10H12N5O13P3 + D-Gluconate -> ADP C10H12N5O10P2 + H+ + 6-Phospho-D-gluconate | cytosol | 2.7.1.12 | - | -
2-Dehydro-L-gulonate reductase to gluconate (NADPH) | 2-Dehydro-L-gulonate + H+ + Nicotinamide adenine dinucleotide phosphate - reduced -> Nicotinamide adenine dinucleotide phosphate + D-Gluconate | cytosol | - | - | -
2-dehydro-L-gulonate reductase (NADH) | 2-Dehydro-L-gulonate + H+ + Nicotinamide adenine dinucleotide - reduced -> idon-L + Nicotinamide adenine dinucleotide | cytosol | - | - | -
L-idonate 5-dehydrogenase | 5-Dehydro-D-gluconate + H+ + Nicotinamide adenine dinucleotide - reduced <-> idon-L + Nicotinamide adenine dinucleotide | cytosol | 1.1.1.264, 1.1.1.366 | - | -
2-dehydro-L-gulonate reductase (NADPH) | 2-Dehydro-L-gulonate + H+ + Nicotinamide adenine dinucleotide phosphate - reduced -> Nicotinamide adenine dinucleotide phosphate + idon-L | cytosol | - | - | -
3-hydroxycinnamate hydroxylase | 3-hydroxycinnamic acid + H+ + Nicotinamide adenine dinucleotide - reduced + O2 -> 2,3-dihydroxicinnamic acid + H2O + Nicotinamide adenine dinucleotide | cytosol | 1.14.13.127 | - | -
Alpha-amylase | 1,4-alpha-D-glucan -> Maltohexaose | cytosol | - | - | -
Amylomaltase (maltohexaose) | Maltose C12H22O11 + Maltohexaose -> glc-D + Maltoheptaose | cytosol | 2.4.1.25 | - | -
D-glucose O-acetyltransferase | Acetyl-CoA + glc-D <-> acglc-D + Coenzyme A | cytosol | 2.3.1.79 | - | -
Maltodextrin phosphorylase (maltoheptaose) | Maltoheptaose + Phosphate <-> Maltohexaose + D-Glucose 1-phosphate | cytosol | 2.4.1.1 | - | -
Maltodextrin phosphorylase (maltopentaose) | Maltopentaose + Phosphate <-> D-Glucose 1-phosphate + Maltotetraose | cytosol | 2.4.1.1 | - | -
Phosphoglucomutase | D-Glucose 1-phosphate <-> D-Glucose 6-phosphate | cytosol | 5.4.2.2, 5.4.2.5, 5.4.2.8 | - | -
Alpha,alpha-trehalose-phosphate synthase (UDP-forming) | D-Glucose 6-phosphate + UDPglucose -> Alpha,alpha'-Trehalose 6-phosphate + H+ + UDP C9H11N2O12P2 | cytosol | 2.4.1.15 | - | -
Trehalose-6-phosphate hydrolase | H2O + Alpha,alpha'-Trehalose 6-phosphate -> D-Glucose 6-phosphate + glc-D | cytosol | 3.2.1.122, 3.2.1.93 | - | -
Trehalose-phosphatase | H2O + Alpha,alpha'-Trehalose 6-phosphate -> Phosphate + Trehalose | cytosol | 3.1.3.12 | - | -
UDPglucose--hexose-1-phosphate uridylyltransferase | Alpha-D-Galactose 1-phosphate + UDPglucose <-> D-Glucose 1-phosphate + UDPgalactose | cytosol | 2.7.7.12 | - | -
UDPglucose 4-epimerase | UDPglucose <-> UDPgalactose | cytosol | 5.1.3.2 | - | -
Alpha-amylase (periplasm) | 1,4-alpha-D-glucan -> Maltohexaose | periplasm | - | - | -
Arbutin 6-phosphate glucohydrolase | Arbutin 6-phosphate + H2O -> D-Glucose 6-phosphate + Hydroquinone | cytosol | 3.2.1.86 | - | -
N-acetyl-D-galactosamine 1-phosphatase (periplasm) | N-Acetyl-D-galactosamine 1-phosphate + H2O -> N-Acetyl-D-galactosamine + Phosphate | periplasm | 3.1.3.10 | - | -
N-acetylmuramate 6-phosphate hydrolase | N-acetylmuramate 6-phosphate + H2O -> lac-D + N-Acetyl-D-glucosamine 6-phosphate | cytosol | 4.2.1.126 | - | -
N-acetylmannosamine 6-phosphate epimerase | N-Acetyl-D-mannosamine 6-phosphate <-> N-Acetyl-D-glucosamine 6-phosphate | cytosol | 5.1.3.9 | - | -
Alcohol dehydrogenase (glycerol) | D-Glyceraldehyde + H+ + Nicotinamide adenine dinucleotide - reduced <-> Nicotinamide adenine dinucleotide + Glycerol | cytosol | 1.1.1.21, 1.1.1.72 | - | -
Glycerol dehydrogenase | Glycerol + Nicotinamide adenine dinucleotide -> H+ + Dihydroxyacetone + Nicotinamide adenine dinucleotide - reduced | cytosol | 1.1.1.6 | - | -
Dihydroxyacetone phosphotransferase | Dihydroxyacetone + Phosphoenolpyruvate -> Pyruvate + Dihydroxyacetone phosphate | cytosol | 2.7.1.121 | - | -
L-fuculose 1-phosphate aldolase | L-Fuculose 1-phosphate <-> lald-L + Dihydroxyacetone phosphate | cytosol | 4.1.2.17 | - | -
Rhamnulose-1-phosphate aldolase | L-Rhamnulose 1-phosphate <-> lald-L + Dihydroxyacetone phosphate | cytosol | 4.1.2.19 | - | -
Tagatose-bisphosphate aldolase | tagdp-D <-> Glyceraldehyde 3-phosphate + Dihydroxyacetone phosphate | cytosol | 4.1.2.40 | - | -
2-dehydro-3-deoxy-6-phosphogalactonate aldolase | 2-Dehydro-3-deoxy-D-galactonate 6-phosphate <-> Pyruvate + Glyceraldehyde 3-phosphate | cytosol | 4.1.2.21, 4.1.2.55 | - | -
Methylisocitrate lyase | Methylisocitrate <-> Pyruvate + Succinate | cytosol | 4.1.3.30 | - | -
Propanoyl-CoA: succinate CoA-transferase | Propanoyl-CoA + Succinate -> Succinyl-CoA + Propionate (n-C3:0) | cytosol | 2.8.3.1 | - | -
Acetate-CoA ligase (ADP-forming) | ATP C10H12N5O13P3 + Coenzyme A + Propionate (n-C3:0) -> ADP C10H12N5O10P2 + Propanoyl-CoA + Phosphate | cytosol | 6.2.1.13 | - | -
2-methylcitrate synthase | H2O + Oxaloacetate + Propanoyl-CoA -> H+ + 2-Methylcitrate + Coenzyme A | cytosol | 2.3.3.5 | - | -
Phosphate acetyltransferase | Phosphate + Propanoyl-CoA -> Propanoyl phosphate + Coenzyme A | cytosol | 2.3.1.222, 2.3.1.8 | - | -
Propionate kinase | ADP C10H12N5O10P2 + Propanoyl phosphate <-> ATP C10H12N5O13P3 + Propionate (n-C3:0) | cytosol | 2.7.2.15 | - | -
Methylmalonyl-CoA mutase | Succinyl-CoA -> (S)-Methylmalonyl-CoA | cytosol | - | - | -
Methylmalonyl-CoA decarboxylase | H+ + (S)-Methylmalonyl-CoA -> CO2 + Propanoyl-CoA | cytosol | 4.1.1.41, 4.1.1.9 | - | -
Aldehyde dehydrogenase (phenylacetaldehyde, NAD) | H2O + Nicotinamide adenine dinucleotide + Phenylacetaldehyde <-> 2 H+ + Phenylacetic acid + Nicotinamide adenine dinucleotide - reduced | cytosol | 1.2.1.39, 1.2.1.5 | - | -
Aldehyde dehydrogenase (propanal, NADP) | H2O + Nicotinamide adenine dinucleotide phosphate + Propanal -> 2 H+ + Nicotinamide adenine dinucleotide phosphate - reduced + Propionate (n-C3:0) | cytosol | - | - | -
Aldehyde dehydrogenase (butanal, NAD) | Butanal C4H8O + H2O + Nicotinamide adenine dinucleotide -> Butyrate (n-C4:0) + 2 H+ + Nicotinamide adenine dinucleotide - reduced | cytosol | - | - | -
Acetyl-CoA:butyrate-CoA transferase | Acetyl-CoA + Butyrate (n-C4:0) -> Acetate + Butanoyl-CoA | cytosol | 2.8.3.8 | - | -
Allose kinase | all-D + ATP C10H12N5O13P3 -> ADP C10H12N5O10P2 + H+ + D-Allose 6-phosphate | cytosol | 2.7.1.55 | - | -
Allose 6-phosphate isomerase | D-Allose 6-phosphate <-> Allulose 6-phosphate | cytosol | 5.3.1.6 | - | -
Altronate hydrolase | D-Altronate -> 2-Dehydro-3-deoxy-D-gluconate + H2O | cytosol | 4.2.1.7 | - | -
N-acetyl-D-mannosamine kinase | N-Acetyl-D-mannosamine + ATP C10H12N5O13P3 -> ADP C10H12N5O10P2 + H+ + N-Acetyl-D-mannosamine 6-phosphate | cytosol | 2.7.1.60 | - | -
L-arabinose isomerase | arab-L <-> rbl-L | cytosol | 5.3.1.4, 5.3.1.5 | - | -
L-ascorbate 6-phosphate lactonase | L-ascorbate-6-phosphate + H2O -> H+ + 3-keto-L-gulonate-6-phosphate | cytosol | 3.1.1, 3.1.1.- | - | -
Cytidine hydrolase | Cytidine + H2O -> Cytosine + rib-D | cytosol | 3.2.2.3, 3.2.2.8 | - | -
Ribokinase | ATP C10H12N5O13P3 + rib-D -> ADP C10H12N5O10P2 + H+ + Alpha-D-Ribose 5-phosphate | cytosol | 2.7.1.15 | - | -
Ribose 5-phosphate phosphatase | H2O + Alpha-D-Ribose 5-phosphate -> rib-D + Phosphate | cytosol | - | - | -
2,3-diaminopropionate amonnia lyase | 2,3-diaminopropionate + H2O -> Pyruvate + 2 Ammonium | cytosol | 4.3.1.15 | - | -
2-dehydro-3-deoxygalactonokinase | 2-Dehydro-3-deoxy-D-galactonate + ATP C10H12N5O13P3 -> ADP C10H12N5O10P2 + H+ + 2-Dehydro-3-deoxy-D-galactonate 6-phosphate | cytosol | 2.7.1.178, 2.7.1.58 | - | -
2,3-dihydroxycinnamate dehydrogenase | Cis-3-(3-carboxyethenyl)-3,5-cyclohexadiene-1,2-diol + Nicotinamide adenine dinucleotide -> H+ + 2,3-dihydroxicinnamic acid + Nicotinamide adenine dinucleotide - reduced | cytosol | 1.3.1.87 | - | -
Dihydropteridine reductase | 6,7-Dihydropteridine + 3 H+ + Nicotinamide adenine dinucleotide phosphate - reduced <-> 5,6,7,8-tetrahydropteridine + Nicotinamide adenine dinucleotide phosphate | cytosol | 1.5.1.34 | - | -
Deoxyribose-phosphate aldolase | 2-Deoxy-D-ribose 5-phosphate -> Acetaldehyde + Glyceraldehyde 3-phosphate | cytosol | 4.1.2.4 | - | -
Aldehyde dehydrogenase (acetaldehyde, NAD) | Acetaldehyde + H2O + Nicotinamide adenine dinucleotide -> Acetate + 2 H+ + Nicotinamide adenine dinucleotide - reduced | cytosol | 1.2.1.3, 1.2.1.5 | - | -
Aldehyde dehydrogenase (acetaldehyde, NADP) | Acetaldehyde + H2O + Nicotinamide adenine dinucleotide phosphate -> Acetate + 2 H+ + Nicotinamide adenine dinucleotide phosphate - reduced | cytosol | 1.2.1.-, 1.2.1.4, 1.2.1.5 | - | -
D(-)-tartrate dehydratase | tartr-D -> H2O + Oxaloacetate | cytosol | 4.2.1.81 | - | -
L-fuculokinase | ATP C10H12N5O13P3 + fcl-L -> ADP C10H12N5O10P2 + H+ + L-Fuculose 1-phosphate | cytosol | 2.7.1.51 | - | -
Formyl-CoA Transferase | Formyl-CoA(4-) + Oxalate <-> Formate + Oxalyl-CoA | cytosol | 2.8.3.16 | - | -
Fructose-1-phosphate kinase | ATP C10H12N5O13P3 + D-Fructose 1-phosphate -> ADP C10H12N5O10P2 + H+ + D-Fructose 1,6-bisphosphate | cytosol | 2.7.1.56 | - | -
Fructoselysine 3-epimerase | Psicoselysine <-> Fructoselysine | cytosol | - | - | -
Glycerol-2-phosphate phosphatase | Glycerol 2-phosphate + H2O -> Phosphate + Glycerol | cytosol | 3.1.3.19 | - | -
Glycerol 2-phosphate phosphatase (periplasmic) | Glycerol 2-phosphate + H2O -> Phosphate + Glycerol | periplasm | 3.1.3.19 | - | -
Glycerol-3-phosphatase | Glycerol 3-phosphate + H2O -> Phosphate + Glycerol | cytosol | 3.1.3.2, 3.1.3.21 | - | -
Glucosamine-6-phosphate deaminase | D-Glucosamine 6-phosphate + H2O -> Ammonium + D-Fructose 6-phosphate | cytosol | 3.5.99.6 | - | -
D-fructose 6-phosphate phosphatase | D-Fructose 6-phosphate + H2O -> Phosphate + D-Fructose | cytosol | - | - | -
Hexokinase (D-fructose:ATP) | ATP C10H12N5O13P3 + D-Fructose -> ADP C10H12N5O10P2 + H+ + D-Fructose 6-phosphate | cytosol | 2.7.1.1, 2.7.1.4 | - | -
Mannose-6-phosphate isomerase | D-Mannose 6-phosphate <-> D-Fructose 6-phosphate | cytosol | 5.3.1.8 | - | -
Sorbitol-6-phosphate dehydrogenase | Nicotinamide adenine dinucleotide + D-Sorbitol 6-phosphate <-> H+ + D-Fructose 6-phosphate + Nicotinamide adenine dinucleotide - reduced | cytosol | 1.1.1.140 | - | -
L-galactonate oxidoreductase | galctn-L + Nicotinamide adenine dinucleotide -> H+ + D-Tagaturonate + Nicotinamide adenine dinucleotide - reduced | cytosol | 1.1.1. | - | -
Tagaturonate reductase | D-Altronate + Nicotinamide adenine dinucleotide <-> H+ + D-Tagaturonate + Nicotinamide adenine dinucleotide - reduced | cytosol | 1.1.1.58 | - | -
Aldose-1-epimerase | gal-bD -> D-Galactose | periplasm | 5.1.3.3 | - | -
A-galactosidase (melibiose) | H2O + Melibiose C12H22O11 -> D-Galactose + glc-D | cytosol | 3.2.1.22 | - | -
Galactokinase | ATP C10H12N5O13P3 + D-Galactose <-> ADP C10H12N5O10P2 + H+ + Alpha-D-Galactose 1-phosphate | cytosol | 2.7.1.6 | - | -
Gamma glutamyl putrescine synthase | ATP C10H12N5O13P3 + glu-L + Putrescine -> ADP C10H12N5O10P2 + H+ + Gamma-glutamyl-putrescine + Phosphate | cytosol | 6.3.1.11 | - | -
Gamma glutamyl putrescine oxidase | Gamma-glutamyl-putrescine + H2O + O2 -> Hydrogen peroxide + Ammonium + Gamma-glutamyl-gamma-butyraldehyde | cytosol | - | - | -
Gamma-glutamyl-gamma aminobutyric acid dehydrogenase | Gamma-glutamyl-gamma-butyraldehyde + H2O + Nicotinamide adenine dinucleotide phosphate <-> 2 H+ + Nicotinamide adenine dinucleotide phosphate - reduced + Gamma-glutamyl-gamma aminobutyric acid | cytosol | 1.2.1.- | - | -
Glucarate dehydratase | D-Glucarate -> H2O + 5-Dehydro-4-deoxy-D-glucarate | cytosol | 4.2.1.40 | - | -
Galactitol-1-phosphate dehydrogenase | Galactitol 1-phosphate + Nicotinamide adenine dinucleotide <-> H+ + tag6p-D + Nicotinamide adenine dinucleotide - reduced | cytosol | 1.1.1.251, 1.1.1. | - | -
Glucuronate isomerase (D-glucuronate) | D-Glucuronate <-> D-Fructuronate | cytosol | 5.3.1.12 | - | -
Mannonate oxidoreductase | D-Mannonate + Nicotinamide adenine dinucleotide <-> H+ + D-Fructuronate + Nicotinamide adenine dinucleotide - reduced | cytosol | 1.1.1.57 | - | -
4-hydroxy-2-oxopentanoate aldolase | 4-Hydroxy-2-oxopentanoate -> Pyruvate + Acetaldehyde | cytosol | 4.1.2, 4.1.2.n4, 4.1.3.39 | - | -
2,3-dihydroxypheylpropionate 1,2-dioxygenase | 3-(2,3-Dihydroxyphenyl)propanoate + O2 -> 2-Hydroxy-6-oxonona-2,4-diene-1,9-dioate + H+ | cytosol | 1.13.11.16 | - | -
2-hydroxy-6-ketonona-2,4-dienedioic acid hydrolase | H2O + 2-Hydroxy-6-oxonona-2,4-diene-1,9-dioate -> Succinate + H+ + 2-Oxopent-4-enoate | cytosol | 3.7.1.14 | - | -
Hydroxypyruvate reductase (NADPH) | H+ + Hydroxypyruvate + Nicotinamide adenine dinucleotide phosphate - reduced -> Nicotinamide adenine dinucleotide phosphate + (R)-Glycerate | cytosol | 1.1.1, 1.1.1.79, 1.1.1.81 | - | -
Tartronate semialdehyde reductase | 2-Hydroxy-3-oxopropanoate + H+ + Nicotinamide adenine dinucleotide - reduced <-> Nicotinamide adenine dinucleotide + (R)-Glycerate | cytosol | 1.1.1, 1.1.1.60 | - | -
L-indonate 5-dehydrogenase (NADP) | 5-Dehydro-D-gluconate + H+ + Nicotinamide adenine dinucleotide phosphate - reduced -> Nicotinamide adenine dinucleotide phosphate + idon-L | cytosol | 1.1.1.264 | - | -
B-galactosidase | H2O + Lactose C12H22O11 -> glc-D + D-Galactose | periplasm | 3.2.1.108, 3.2.1.23 | - | -
2-O-alpha-mannosyl-6-phosphate-D-glycerate hydrolase | H2O + 2(alpha-D-Mannosyl-6-phosphate)-D-glycerate -> D-Mannose 6-phosphate + (R)-Glycerate | cytosol | 3.2.1.170 | - | -
Mannose 6-phosphate phosphatase | H2O + D-Mannose 6-phosphate -> Phosphate + D-Mannose | cytosol | - | - | -
Hexokinase (D-mannose:ATP) | ATP C10H12N5O13P3 + D-Mannose -> ADP C10H12N5O10P2 + H+ + D-Mannose 6-phosphate | cytosol | 2.7.1.1, 2.7.1.7 | - | -
2-methylisocitrate dehydratase | Cis-2-Methylaconitate + H2O <-> Methylisocitrate | cytosol | 4.2.1.99 | - | -
Maltodextrin glucosidase (maltotriose) | H2O + Maltotriose C18H32O16 -> glc-D + Maltose C12H22O11 | cytosol | 3.2.1.20 | - | -
Amylomaltase (maltotriose) | Maltose C12H22O11 + Maltotriose C18H32O16 -> Maltotetraose + glc-D | cytosol | 2.4.1.25 | - | -
Maltose O-acetyltransferase | Acetyl-CoA + Maltose C12H22O11 <-> Acetyl-maltose + Coenzyme A | cytosol | 2.3.1.79 | - | -
Maltodextrin glucosidase (maltopentaose) | H2O + Maltopentaose -> Maltotetraose + glc-D | cytosol | 3.2.1.20, 3.2.1.74 | - | -
D-mannonate hydrolyase | D-Mannonate -> 2-Dehydro-3-deoxy-D-gluconate + H2O | cytosol | 4.2.1.8 | - | -
Phenylpropanoate Dioxygenase | H+ + Nicotinamide adenine dinucleotide - reduced + O2 + Phenylpropanoate -> Cis-3-(3-carboxyethyl)-3,5-cyclohexadiene-1,2-diol + Nicotinamide adenine dinucleotide | cytosol | 1.14.12.19 | - | -
Ribose 5-phosphate phosphatase | H2O + Alpha-D-Ribose 5-phosphate -> Phosphate + rib-D | periplasm | - | - | -
Ring 1,2-epoxyphenylacetyl-CoA isomerase (oxepin-CoA forming) | Ring 1,2-epoxyphenylacetyl-CoA <-> 2-oxepin-2(3H)-ylideneacetyl-CoA | cytosol | - | - | -
Oxepin-CoA hydrolase/ 3-oxo-5,6-dehydrosuberyl-CoA semialdehyde dehydrogenase (NADP+) | 2-oxepin-2(3H)-ylideneacetyl-CoA + 2 H2O + Nicotinamide adenine dinucleotide phosphate -> 2 H+ + Nicotinamide adenine dinucleotide phosphate - reduced + 3-oxo-5,6-dehydrosuberyl-CoA | cytosol | - | - | -
3-oxo-5,6-dehydrosuberyl-CoA thiolase | 3-oxo-5,6-dehydrosuberyl-CoA + Coenzyme A -> 2,3-dehydroadipyl-CoA + Acetyl-CoA | cytosol | 2.3.1.223 | - | -
2,3-dehydroadipyl-CoA hydratase | 2,3-dehydroadipyl-CoA + H2O <-> (3S)-3-Hydroxyadipyl-CoA | cytosol | 4.2.1.17 | - | -
Acetyl-CoA:hexanoate-CoA transferase | Acetyl-CoA + Hexanoate (n-C6:0) -> Acetate + Hexanoyl-CoA (n-C6:0CoA) | cytosol | 2.8.3.8 | - | -
Rhamnulokinase | ATP C10H12N5O13P3 + L-Rhamnulose -> ADP C10H12N5O10P2 + H+ + L-Rhamnulose 1-phosphate | cytosol | 2.7.1.5 | - | -
L(+)-tartrate dehydratase | tartr-L -> H2O + Oxaloacetate | cytosol | 4.2.1.32 | - | -
Taurine dioxygenase | 2-Oxoglutarate + O2 + Taurine C2H7NO3S -> Sulfite + CO2 + Succinate + H+ + Aminoacetaldehyde | cytosol | 1.14.11.17 | - | -
UDP-N-acetyl-D-glucosamine pyrophosphohydrolase (periplasm) | H2O + UDP-N-acetyl-D-glucosamine -> UMP C9H11N2O9P + N-Acetyl-D-glucosamine 1-phosphate + 2 H+ | periplasm | 3.6.1.45 | - | -
N-acetyl-D-glucosamine 1-phosphatase (periplasm) | N-Acetyl-D-glucosamine 1-phosphate + H2O -> Phosphate + N-Acetyl-D-glucosamine | periplasm | 3.1.3.10 | - | -
UDPgalactose pyrophosphohydrolase | H2O + UDPgalactose -> UMP C9H11N2O9P + Alpha-D-Galactose 1-phosphate + 2 H+ | periplasm | 3.6.1.45 | - | -
D-galactose 1-phosphatase | Alpha-D-Galactose 1-phosphate + H2O -> Phosphate + D-Galactose | periplasm | 3.1.3.94 | - | -
UDPglucose pyrophosphohydrolase | H2O + UDPglucose -> UMP C9H11N2O9P + D-Glucose 1-phosphate + 2 H+ | periplasm | 3.6.1.45, 3.6.1.8, 3.6.1.9 | - | -
UDP-D-glucuronate pyrophosphohydrolase (periplasm) | H2O + UDP-D-glucuronate -> UMP C9H11N2O9P + D-Glucuronate 1-phosphate + 2 H+ | periplasm | - | - | -
Ureidoglycolate dehydrogenase | Nicotinamide adenine dinucleotide + (-)-Ureidoglycolate -> H+ + Oxalureate + Nicotinamide adenine dinucleotide - reduced | cytosol | 1.1.1.154, 1.1.1.350 | - | -
Uridine hydrolase | H2O + Uridine -> rib-D + Uracil | cytosol | 3.2.2.3 | - | -
L-xylulokinase | ATP C10H12N5O13P3 + xylu-L -> ADP C10H12N5O10P2 + H+ + xu5p-L | cytosol | 2.7.1.53 | - | -

Subsystem: Alternate Carbon Metabolism